Vitamin B6 metabolism in Porphyromonas gingivalis 381
Subsystem of 1403335.5 (emmamglass/Bacterial_Pathogens_GENRE_Database), a genome-scale metabolic model of Porphyromonas gingivalis 381. It holds 11 reactions and 7 genes.
The model file names no subsystems; reactions are grouped by the subsystem or pathway that their identifiers have in BiGG, VMH, KEGG or MetaCyc, so a group may be only a fragment of its pathway.
The model names genes by KEGG entries, such as rhj:HZY79_12550. These are probably homologs, not this organism's own genes.

1. NAD-dependent threonine 4-phosphate dehydrogenase (rxn03951_c), EC 1.1.1.262
   4-(Phosphonooxy)-threonine + NAD <=> 2-Amino-3-oxo-4-phosphonooxybutyrate + NADH + H+  (cytosol)
   Genes: rhj:HZY79_12550 or pgn:PGN_2055

2. rxn05116 (rxn05116_c)
   H+ + 2-Amino-3-oxo-4-phosphonooxybutyrate => CO2 + 3-Amino-2-oxopropyl phosphate  (cytosol)
   Genes: rhj:HZY79_12550 or pgn:PGN_2055

3. pyridoxine 5'-phosphate synthase (rxn04070_c), EC 2.6.99.2
   1-deoxy-D-xylulose5-phosphate + 3-Amino-2-oxopropyl phosphate => Pyridoxine phosphate + 2 H2O + Phosphate + H+  (cytosol)
   Genes: dak:DaAHT2_0453 or pgn:PGN_0671

4. 1.4.3.5 (Plastidal) (rxn38693_c)
   O2 + Pyridoxine phosphate => Pyridoxal phosphate + H2O2  (cytosol)
   Genes: pgn:PGN_0403

5. Atp:Pyridoxine 5'-Phosphotransferase (rxn01396_c), EC 2.7.1.-, 2.7.1.35
   ATP + Pyridoxol <=> ADP + H+ + Pyridoxine phosphate  (cytosol)

6. 1.4.3.5 (Plastidal) (rxn31960_c)
   Pyridoxamine phosphate + H2O + O2 => NH3 + Pyridoxal phosphate + H2O2  (cytosol)
   Genes: pgn:PGN_0403

7. Pyridoxine:oxygen oxidoreductase (deaminating) (rxn01252_c), EC 1.1.3.12, 1.4.3.5
   Pyridoxol + O2 => Pyridoxal + H2O2  (cytosol)
   Genes: pgn:PGN_0403

8. Pyridoxamine:oxygen oxidoreductase (deaminating) (rxn01251_c), EC 1.4.3.5
   PM + H2O + O2 => NH3 + H2O2 + Pyridoxal  (cytosol)
   Genes: pgn:PGN_0403

9. O-Phospho-4-hydroxy-L-threonine:2-oxoglutarate aminotransferase (rxn03445_c), EC 2.6.1.52
   4-(Phosphonooxy)-threonine + 2-Oxoglutarate <=> 2-Oxo-3-hydroxy-4-phosphobutanoate + L-Glutamate  (cytosol)
   Genes: pgi:PG_1278

10. 4-phospho-D-erythronate:NAD+ 2-oxidoreductase (rxn02939_c), EC 1.1.1.290
   4-Phosphoerythronate + NAD <=> 2-Oxo-3-hydroxy-4-phosphobutanoate + NADH + H+  (cytosol)
   Genes: pgn:PGN_1359

11. D-erythrose 4-phosphate:NAD+ oxidoreductase (rxn01331_c), EC 1.2.1.72
   H2O + NAD + D-Erythrose4-phosphate <=> 4-Phosphoerythronate + NADH + 2 H+  (cytosol)